1262946.0 (lanl/friendlyNets): L-methionine biosynthesis I
Organism: Roseburia sp. CAG:380
3 reactions.
The model file names no subsystems; reactions are grouped by the subsystem or pathway that their identifiers have in BiGG, VMH, KEGG or MetaCyc, so a group may be only a fragment of its pathway.

- (2R)-2-azaniumyl-4-{[(2R)-2-azaniumyl-2-carboxylatoethyl]sulfanyl}butanoate -> Homocysteine + Dehydroalanine in the cytosol. rxn42332_c0, no gene assigned.
- Dehydroalanine -> 2-iminiopropanoate in the cytosol. rxn41492_c0, no gene assigned.
- H2O + 2-iminiopropanoate -> NH3 + Pyruvate in the cytosol. rxn44493_c0, no gene assigned.